De Novo Triacylglycerol Biosynthesis TG(14:0/24:0/20:2(11Z,14Z)) (SMP0032519, PW033419)

Organism: Homo sapiens
Category: Metabolite Pathway / Metabolic

Description:
A triglyceride (TG, triacylglycerol, TAG, or triacylglyceride) is an ester derived from glycerol and three fatty acids. Triglycerides are the main constituents of body fat in humans and other animals, as well as vegetable fat. They are also present in the blood to enable the bidirectional transference of adipose fat and blood glucose from the liver, and are a major component of human skin oils. (Wikipedia) De novo biosynthesis of triglycerides is also known as the phosphatidic acid pathway, and it is mainly associated with the liver and adipose tissue. All membrane-localized enzymes are coloured dark green in the image. First, dihydroxyacetone phosphate (or glycerone phosphate) from glycolysis is used by the cytosolic enzyme glycerol-3-phosphate dehydrogenase [NAD(+)] to synthesize sn-glycerol 3-phosphate. Second, the mitochondrial outer membrane enzyme glycerol-3-phosphate acyltransferase esterifies an acyl-group to the sn-1 position of sn-glycerol 3-phosphate to form 1-acyl-sn-glycerol 3-phosphate (lysophosphatidic acid or LPA). The next three steps are localized to the endoplasmic reticulum membrane. The enzyme 1-acyl-sn-glycerol-3-phosphate acyltransferase converts LPA into phosphatidic acid (1,2-diacyl-sn-glycerol 3-phosphate) by esterifying an acyl-group to the sn-2 position of the glycerol backbone. Next, magnesium-dependent phosphatidate phosphatase catalyzes the conversion of phosphatidic acid into diacylglycerol. Last, the enzyme diacylglycerol O-acyltransferase synthesizes triacylglycerol from diacylglycerol and a fatty acyl-CoA.

Proteins:
Glycerol-3-phosphate acyltransferase 1, mitochondrial (GPAM, Q9HCL2); Glycerol-3-phosphate dehydrogenase [NAD(+)], cytoplasmic (GPD1, P21695); 1-acyl-sn-glycerol-3-phosphate acyltransferase alpha (AGPAT1, Q99943); Diacylglycerol O-acyltransferase 1 (DGAT1, O75907); Phosphatidate phosphatase LPIN1 (LPIN1, Q14693)

Metabolites:
Coenzyme A; DG(14:0/24:0/0:0); Dihydroxyacetone phosphate; Eicosadienoyl-CoA; Glycerol 3-phosphate; Hydrogen Ion; LPA(14:0/0:0); NAD; NADH; PA(14:0/24:0); Phosphate; TG(14:0/24:0/20:2(11Z,14Z)); Tetracosanoyl-CoA; Tetradecanoyl-CoA; Water

Reactions:
1. NADH + Dihydroxyacetone phosphate + Hydrogen Ion => NAD + Glycerol 3-phosphate; catalysed by Glycerol-3-phosphate dehydrogenase [NAD(+)], cytoplasmic (GPD1)
2. Tetradecanoyl-CoA + Glycerol 3-phosphate => Coenzyme A + LPA(14:0/0:0); catalysed by Glycerol-3-phosphate acyltransferase 1, mitochondrial (GPAM)
3. Tetracosanoyl-CoA + LPA(14:0/0:0) => Coenzyme A + PA(14:0/24:0); catalysed by 1-acyl-sn-glycerol-3-phosphate acyltransferase alpha (AGPAT1)
4. Water + PA(14:0/24:0) => DG(14:0/24:0/0:0) + Phosphate; catalysed by Phosphatidate phosphatase LPIN1 (LPIN1)
5. DG(14:0/24:0/0:0) + Eicosadienoyl-CoA => Coenzyme A + TG(14:0/24:0/20:2(11Z,14Z)); catalysed by Diacylglycerol O-acyltransferase 1 (DGAT1)

Linked pathways:
Glycolysis via Dihydroxyacetone phosphate

References:
PMID 18238778, PMID 21873652, PMID 16214399, PMID 8944226, PMID 24549054, PMID 7772607, PMID 14702039, PMID 17974005